One subsystem of 1328.20 (emmamglass/ProbioticsAndWomensHealth), a genome-scale metabolic model of Streptococcus anginosus: 9 reactions and 13 genes.
The model file names no subsystems; reactions are grouped by the subsystem or pathway that their identifiers have in BiGG, VMH, KEGG or MetaCyc, so a group may be only a fragment of its pathway.
The model names genes by KEGG entries, such as bpsa:BBU_1201. These are probably homologs, not this organism's own genes.

1. CobT, EC 2.4.2.21
   Nicotinate ribonucleotide + Dimethylbenzimidazole <=> Niacin + alpha-Ribazole 5'-phosphate + H+  (cytosol)
   Genes: bpsa:BBU_1201

2. alpha-ribazole 5-phosphate phosphatase, EC 3.1.3.73
   H2O + alpha-Ribazole 5'-phosphate => alpha-Ribazole + Phosphate  (cytosol)
   Genes: thep:DYI95_010310

3. S-Adenosyl-L-Methionine:Cobalt-Precorrin-5B (C1)-Methyltransferase, EC 2.1.1.195
   Cobalt-precorrin 5B + S-Adenosyl-L-methionine <=> Cobalt-precorrin 6 + S-Adenosyl-homocysteine + H+  (cytosol)
   Genes: pth:PTH_0951 or fpa:FPR_29210 or fpra:CG447_11805 or fpr:FP2_02770

4. S-Adenosyl-L-methionine:precorrin-3B C17-methyltransferase, EC 2.1.1.131
   Precorrin 3B + S-Adenosyl-L-methionine <=> Precorrin 4 + S-Adenosyl-homocysteine + 2 H+  (cytosol)
   Genes: fva:FV113G1_14560

5. precorrin-3B C17-methyltransferase, EC 2.1.1.131
   Cobalt-precorrin 3 + S-Adenosyl-L-methionine <=> Cobalt-precorrin 4 + S-Adenosyl-homocysteine + H+  (cytosol)
   Genes: fva:FV113G1_14560

6. Anaerobic Cobalt Chelatase, EC 4.99.1.3
   Co2+ + Sirohydrochlorin <=> Cobalt-precorrin 2 + 2 H+  (cytosol)
   Genes: kal:KALB_1452 or lgo:JCM16774_2166

7. (S)-4-Amino-5-oxopentanoate 4,5-aminomutase, EC 5.4.3.8
   L-Glutamate1-semialdehyde <=> 5-Aminolevulinate  (cytosol)
   Genes: nah:F5544_17110

8. Coproporphyrinogen-Iii:S-Adenosyl-L-Methionine Oxidoreductase(Decarboxylating), EC 1.3.98.3, 1.3.99.22
   CoproporphyrinogenIII + 2 S-Adenosyl-L-methionine <=> ProtoporphyrinogenIX + 2 5'-Deoxyadenosine + 2 CO2 + 2 L-Methionine  (cytosol)
   Genes: grl:LPB144_08830 or bwh:A9C19_05950

9. adenosylcobyric acid synthase (glutamine-hydrolysing), EC 6.3.5.10
   Adenosyl cobyrinate diamide + 4 H2O + 4 ATP + 4 L-Glutamine <=> Adenosylcobyric acid + 4 ADP + 4 Phosphate + 4 L-Glutamate + 4 H+  (cytosol)
   Genes: cbi:CLJ_B0964

Subsystem: Porphyrin and chlorophyll metabolism